Membrane Metabolism in Fournierella massiliensis AM2
Subsystem of EMBL GEMs Fournierella massiliensis AM2, a genome-scale metabolic model of Fournierella massiliensis AM2. It holds 9 reactions.
The model file names no subsystems; reactions are grouped by the subsystem or pathway that their identifiers have in BiGG, VMH, KEGG or MetaCyc, so a group may be only a fragment of its pathway.

reaction | equation | compartment | EC | gene rule | PMID
FASm220 | 3 H+ + (S)-Methylmalonyl-CoA + 2 NADPH + Arachidic acid → CO2 + CoA + H2O + 2 NADP+ + Methyl behenic acid | cytosol | - | - | -
FASm240 | 3 H+ + (S)-Methylmalonyl-CoA + 2 NADPH + Methyl behenic acid → CO2 + CoA + H2O + 2 NADP+ + Dimethyl lignoceric acid | cytosol | - | - | -
FASm260 | 3 H+ + (S)-Methylmalonyl-CoA + 2 NADPH + Dimethyl lignoceric acid → CO2 + CoA + H2O + 2 NADP+ + Tri-methyl hexacosanoate | cytosol | - | - | -
FASm280 | 3 H+ + (S)-Methylmalonyl-CoA + 2 NADPH + Tri-methyl hexacosanoate → CO2 + CoA + H2O + 2 NADP+ + Tetra-methyl octacosanoate | cytosol | - | - | -
PDIMAS | 2 H+ + 2 Tetra-methyl octacosanoate + Phthiocerol A → 2 H2O + Phthiocerol dimycocerosate A (Mtb) | cytosol | - | - | -
PREPTHS | 14 H+ + 2 Malonyl-CoA + 2 (S)-Methylmalonyl-CoA + 10 NADPH + Eicosanoyl-ACP (n-C20:0) → 2 CO2 + 4 CoA + 5 H2O + 10 NADP+ + Phthiocerol precursor bound ACP | cytosol | - | - | -
PREPHACPH | H2O + Phthiocerol precursor bound ACP → Acyl carrier protein + H+ + Phthiocerol precursor | cytosol | - | - | -
PHTHDLS | H+ + Phthiocerol precursor → CO2 + Phthiodolone | cytosol | - | - | -
PHTHS | S-Adenosyl-L-methionine + NADPH + Phthiodolone → S-Adenosyl-L-homocysteine + NADP+ + Phthiocerol A | cytosol | - | - | -